glycine betaine degradation III in an organism or community that the file does not name
Subsystem of CC (cumbof/muODE), a genome-scale metabolic model of an organism or community that the file does not name. It holds 6 reactions and 2 genes.

1. 2-iminopropanoate deaminase, EC 3.5.99.10
   H2O + 2-iminiopropanoate → Pyruvate + NH3  (cytosol)

2. L-serine ammonia-lyase, EC 4.3.1.19
   L-Serine → Pyruvate + NH3  (cytosol)
   Genes: CP102277_1_2230

3. L-Serine hydro-lyase (deaminating), EC 4.3.1.17
   L-Serine ⇌ H2O + Dehydroalanine  (cytosol)
   Genes: CP102277_1_2230

4. 2-Aminoacrylate aminohydrolase, EC 4.3.1.17
   H2O + Dehydroalanine → Pyruvate + NH3  (cytosol)
   Genes: CP102277_1_2230

5. 5,10-Methylenetetrahydrofolate:glycine hydroxymethyltransferase, EC 2.1.2.1
   H2O + Glycine + 5-10-Methylenetetrahydrofolate ⇌ L-Serine + Tetrahydrofolate  (cytosol)
   Genes: CP102277_1_802

6. 5,10-methylenetetrahydromethanopterin:glycine hydroxymethyltransferase, EC 2.1.2.1
   L-Serine + H4MPT → H2O + Glycine + 5,10-Methylenetetrahydromethanopterin  (cytosol)
   Genes: CP102277_1_802 Closed in the default model.